1260.0 (lanl/friendlyNets): Glycine, serine and threonine metabolism
Organism: Finegoldia magna
19 reactions and 20 genes.
The model file names no subsystems; reactions are grouped by the subsystem or pathway that their identifiers have in BiGG, VMH, KEGG or MetaCyc, so a group may be only a fragment of its pathway.

1. ATP:L-aspartate 4-phosphotransferase (rxn00337_c0), EC 2.7.2.4
   ATP + L-Aspartate <-> 4-Phospho-L-aspartate + ADP  (cytosol)
   Genes: QKH79450.1

2. L-Aspartate-4-semialdehyde:NADP+ oxidoreductase (phosphorylating) (rxn01643_c0), EC 1.2.1.11
   NADPH + H+ + 4-Phospho-L-aspartate -> NADP + Phosphate + L-Aspartate4-semialdehyde  (cytosol)
   Genes: QKH79451.1

3. L-Homoserine:NAD+ oxidoreductase (rxn01301_c0), EC 1.1.1.3
   L-Homoserine + NAD <-> L-Aspartate4-semialdehyde + NADH + H+  (cytosol)
   Genes: QKH79452.1 or QKH79662.1

4. L-Homoserine:NADP+ oxidoreductase (rxn01302_c0), EC 1.1.1.3
   NADP + L-Homoserine <-> NADPH + H+ + L-Aspartate4-semialdehyde  (cytosol)
   Genes: QKH79452.1 or QKH79662.1

5. ATP:(R)-glycerate 3-phosphotransferase (rxn01102_c0), EC 2.7.1.31
   Glycerate + ATP -> 3-Phosphoglycerate + ADP + H+  (cytosol)
   Genes: QKH79378.1

6. 3-Phospho-D-glycerate:NAD+ 2-oxidoreductase (rxn01101_c0), EC 1.1.1.95
   NAD + 3-Phosphoglycerate <-> 3-Phosphonooxypyruvate + NADH + H+  (cytosol)
   Genes: QKH79136.1 or QKH80550.1

7. D-Glycerate:NADP+ 2-oxidoreductase (rxn01013_c0), EC 1.1.1.79, 1.1.1.81
   NADP + Glycerate <-> Hydroxypyruvate + NADPH + H+  (cytosol)
   Genes: QKH79545.1

8. D-Glycerate:NAD+ 2-oxidoreductase (rxn01011_c0), EC 1.1.1.26, 1.1.1.29, 1.1.1.81
   NAD + Glycerate <-> NADH + H+ + Hydroxypyruvate  (cytosol)
   Genes: QKH79545.1

9. ATP:L-homoserine O-phosphotransferase (rxn01300_c0), EC 2.7.1.39
   ATP + L-Homoserine -> O-Phospho-L-homoserine + ADP + H+  (cytosol)
   Genes: QKH79453.1

10. O-phospho-L-homoserine phosphate-lyase (adding water;L-threonine-forming) (rxn01069_c0), EC 4.2.3.1, 4.2.99.2
   H2O + O-Phospho-L-homoserine -> Phosphate + L-Threonine  (cytosol)
   Genes: QKH80485.1 or QKH79453.1

11. L-threonine acetaldehyde-lyase (glycine-forming) (rxn00541_c0), EC 4.1.2.5
   L-Threonine <-> Glycine + Acetaldehyde  (cytosol)
   Genes: QKH80472.1

12. 5,10-Methylenetetrahydrofolate:glycine hydroxymethyltransferase (rxn00692_c0), EC 2.1.2.1
   5-10-Methylenetetrahydrofolate + H2O + Glycine <-> Tetrahydrofolate + L-Serine  (cytosol)
   Genes: QKH80078.1

13. L-serine ammonia-lyase (rxn00165_c0), EC 4.2.1.13, 4.3.1.17, 4.3.1.19
   L-Serine -> NH3 + Pyruvate  (cytosol)
   Genes: QKH78965.1 and QKH78964.1

14. L-serine hydro-lyase (adding homocysteine; L-cystathionine-forming) (rxn15167_c0), EC 4.2.1.22
   L-Serine + Homocysteine -> (2R)-2-azaniumyl-4-{[(2R)-2-azaniumyl-2-carboxylatoethyl]sulfanyl}butanoate + H2O  (cytosol)

15. S-aminomethyldihydrolipoylprotein:(6S)-tetrahydrofolate aminomethyltransferase (ammonia-forming) (rxn06600_c0), EC 2.1.2.10
   Tetrahydrofolate + S-Aminomethyldihydrolipoylprotein -> NH3 + 5-10-Methylenetetrahydrofolate + Dihydrolipolprotein  (cytosol)
   Genes: QKH79599.1 and QKH79598.1

16. dihydrolipoylprotein:NAD+ oxidoreductase (rxn06493_c0), EC 1.8.1.4
   Dihydrolipolprotein + NAD <-> Lipoylprotein + NADH + H+  (cytosol)
   Genes: QKH79602.1

17. glycine:lipoylprotein oxidoreductase (decarboxylating and acceptor-aminomethylating) (rxn06377_c0), EC 1.4.4.2
   Glycine + H+ + Lipoylprotein -> S-Aminomethyldihydrolipoylprotein + CO2  (cytosol)
   Genes: QKH79600.1 or QKH79601.1

18. L-Allothreonine acetaldehyde-lyase (rxn04142_c0), EC 4.1.2.48, 4.1.2.49, 4.1.2.5
   L-Allothreonine <-> Glycine + Acetaldehyde  (cytosol)
   Genes: QKH80472.1

19. O-phospho-L-serine phosphohydrolase (rxn00420_c0), EC 3.1.3.3
   phosphoserine + H2O -> Phosphate + L-Serine  (cytosol)
   Genes: QKH79836.1